Degradation of aromatic compounds - Prodigiosinella confusarubida ATCC 39006
KEGG pathway serq01220
Organism: Prodigiosinella confusarubida ATCC 39006 (Prokaryotes > Bacteria > Enterobacteria > Prodigiosinella)
Derived from the reference map by orthology, which does not show that the pathway is active here.
Class: Pathway map

Microorganisms are known to be capable of degrading diverse chemical substances including man-made chemicals in the environment that are mostly aromatic compounds. This diagram illustrates combination patterns of reaction modules for biodegradation of aromatic compounds, consisting of three main types of ring dihydroxylation modules, followed by meta- or ortho-cleavage modules, together with an optional preprocessing module for converting methyl group to carboxyl group on the aromatic ring.

## Trans-cinnamate degradation, trans-cinnamate => acetyl-CoA (module M00545, complete in this genome)
(1) trans-Cinnamate => cis-3-(3-Carboxyethenyl)-3,5-cyclohexadiene-1,2-diol. Reaction R06783. No gene is listed for this step.
(2) cis-3-(3-Carboxyethenyl)-3,5-cyclohexadiene-1,2-diol => trans-2,3-Dihydroxycinnamate. Reaction R06785. No gene is listed for this step.
(3) From the substrate of step 1: trans-Cinnamate => trans-3-Hydroxycinnamate. Reaction R06781. No gene is listed for this step.
(4) trans-3-Hydroxycinnamate => trans-2,3-Dihydroxycinnamate. trans-3-Hydroxycinnamate + Oxygen + NADH + H+ <=> trans-2,3-Dihydroxycinnamate + H2O + NAD+ (R06787, EC 1.14.13.127). Catalysed by 3-(3-hydroxy-phenyl)propionate hydroxylase: mhpA (CWC46_17355).
(5) trans-2,3-Dihydroxycinnamate => 2-Hydroxy-6-ketononatrienedioate. trans-2,3-Dihydroxycinnamate + Oxygen <=> 2-Hydroxy-6-ketononatrienedioate (R06788, EC 1.13.11.16). Catalysed by 2,3-dihydroxyphenylpropionate 1,2-dioxygenase: mhpB (CWC46_17360).
(6) 2-Hydroxy-6-ketononatrienedioate => 2-Hydroxy-2,4-pentadienoate. 2-Hydroxy-6-ketononatrienedioate + H2O <=> 2-Hydroxy-2,4-pentadienoate + Fumarate (R06789, EC 3.7.1.14). Catalysed by 2-hydroxy-6-oxonona-2,4-dienedioate hydrolase: CWC46_17365.
(7) 2-Hydroxy-2,4-pentadienoate => 4-Hydroxy-2-oxopentanoate. 2-Hydroxy-2,4-pentadienoate + H2O <=> 4-Hydroxy-2-oxopentanoate (R02601, EC 4.2.1.80). Catalysed by 2-keto-4-pentenoate hydratase: CWC46_17370.
(8) 4-Hydroxy-2-oxopentanoate => Acetaldehyde. Acetaldehyde + Pyruvate <=> 4-Hydroxy-2-oxopentanoate (R00750, EC 4.1.3.39). Catalysed by 4-hydroxy 2-oxovalerate aldolase: dmpG (CWC46_17380).
(9) Acetaldehyde => Acetyl-CoA. Acetaldehyde + CoA + NAD+ <=> Acetyl-CoA + NADH + H+ (R00228, EC 1.2.1.10). Catalysed by acetaldehyde dehydrogenase / alcohol dehydrogenase: CWC46_13950; acetaldehyde dehydrogenase: CWC46_17375.

## Further reactions
- 2-Hydroxymuconate <=> gamma-Oxalocrotonate (R03966, EC 5.3.2.6). Catalysed by 4-oxalocrotonate tautomerase: CWC46_03220.
- 2-Hydroxy-5-methyl-cis,cis-muconate <=> 2-Oxo-5-methyl-cis-muconate (R05389, EC 5.3.2.6). Catalysed by 4-oxalocrotonate tautomerase: CWC46_03220.
- Succinate + 2-Hydroxy-2,4-pentadienoate => 2-Hydroxy-6-oxonona-2,4-diene-1,9-dioate. 2-Hydroxy-2,4-pentadienoate + Succinate <=> 2-Hydroxy-6-oxonona-2,4-diene-1,9-dioate + H2O (R02603, EC 3.7.1.14). Catalysed by 2-hydroxy-6-oxonona-2,4-dienedioate hydrolase: CWC46_17365.
- Phenol => 4-Hydroxybenzoate. 4-Hydroxybenzoate <=> Phenol + CO2 (R01238, EC 4.1.1.61). Catalysed by vanillate/4-hydroxybenzoate decarboxylase subunit C: CWC46_20470; flavin prenyltransferase: CWC46_10335, CWC46_20475; vanillate/4-hydroxybenzoate decarboxylase subunit D: CWC46_20465.
- epsilon-Caprolactone => 6-Hydroxyhexanoic acid. epsilon-Caprolactone + H2O <=> 6-Hydroxyhexanoic acid (R03751, EC 3.1.1.17, 3.1.1.83). Catalysed by gluconolactonase: CWC46_05695; epsilon-lactone hydrolase: CWC46_11635, CWC46_16450.
- (4R,7R)-4-Isopropenyl-7-methyl-2-oxo-oxepanone => (3R)-6-Hydroxy-3-isopropenyl-heptanoate. (4R,7R)-4-Isopropenyl-7-methyl-2-oxo-oxepanone + H2O <=> (3R)-6-Hydroxy-3-isopropenyl-heptanoate (R06390, EC 3.1.1.83). Catalysed by epsilon-lactone hydrolase: CWC46_11635, CWC46_16450.
- 3-(3-Hydroxyphenyl)propanoic acid => 3-(2,3-Dihydroxyphenyl)propanoate. 3-(3-Hydroxyphenyl)propanoic acid + Oxygen + NADH + H+ <=> 3-(2,3-Dihydroxyphenyl)propanoate + H2O + NAD+ (R06786, EC 1.14.13.127). Catalysed by 3-(3-hydroxy-phenyl)propionate hydroxylase: mhpA.
- 3-(2,3-Dihydroxyphenyl)propanoate => 2-Hydroxy-6-oxonona-2,4-diene-1,9-dioate. 3-(2,3-Dihydroxyphenyl)propanoate + Oxygen <=> 2-Hydroxy-6-oxonona-2,4-diene-1,9-dioate (R04376, EC 1.13.11.16). Catalysed by 2,3-dihydroxyphenylpropionate 1,2-dioxygenase: mhpB.
- 1-Hydroxymethylnaphthalene => 1-Naphthaldehyde. 1-Hydroxymethylnaphthalene + NAD+ <=> 1-Naphthaldehyde + NADH + H+ (R06917, EC 1.1.1.1). Catalysed by S-(hydroxymethyl)glutathione dehydrogenase / alcohol dehydrogenase: CWC46_16060; acetaldehyde dehydrogenase / alcohol dehydrogenase: CWC46_13950; alcohol dehydrogenase: CWC46_16865.
- (2-Naphthyl)methanol => 2-Naphthaldehyde. (2-Naphthyl)methanol + NAD+ <=> 2-Naphthaldehyde + NADH + H+ (R06927, EC 1.1.1.1). Catalysed by S-(hydroxymethyl)glutathione dehydrogenase / alcohol dehydrogenase: CWC46_16060; acetaldehyde dehydrogenase / alcohol dehydrogenase: CWC46_13950; alcohol dehydrogenase: CWC46_16865.

## Modules complete in this genome
- Trans-cinnamate degradation, trans-cinnamate => acetyl-CoA (M00545)
